One subsystem of Deinococcus_radiodurans_R1_SEED_model (yw595/SEED), a genome-scale metabolic model of Deinococcus radiodurans R1 = ATCC 13939 = DSM 20539: 9 reactions and 20 genes.

- 2-Oxoglutarate + L-Isoleucine ⇌ L-Glutamate + 3MOP in the cytosol. L-Isoleucine:2-oxoglutarate aminotransferase (EC 2.6.1.42), encoded by peg.1808.
- TPP + H+ + 3MOP → CO2 + 2-Methyl-1-hydroxybutyl-TPP in the cytosol. rxn07434 (EC 1.2.4.4), encoded by peg.214 and peg.215.
- Lipoamide + 2-Methyl-1-hydroxybutyl-TPP ⇌ TPP + S-(2-Methylbutanoyl)-dihydrolipoamide-E in the cytosol. rxn07435 (EC 1.2.4.4), encoded by peg.214 and peg.215.
- Dihydrolipoamide + 2-Methylbutyryl-CoA ⇌ CoA + S-(2-Methylbutanoyl)-dihydrolipoamide-E in the cytosol. (S)-2-methylbutanoyl-CoA:enzyme N6-(dihydrolipoyl)lysine (EC 2.3.1.168), encoded by peg.217.
- 2-methyl-3-hydroxy-butyryl-CoA ⇌ H2O + Tiglyl-CoA in the cytosol. (2S,3S)-3-Hydroxy-2-methylbutanoyl-CoA hydro-liase (EC 4.2.1.17), encoded by (peg.1669) or (peg.2656) or (peg.2689) or (peg.299) or (peg.367).
- NAD + 2-methyl-3-hydroxy-butyryl-CoA ⇌ NADH + H+ + 2-Methylacetoacetyl-CoA in the cytosol. (2S,3S)-3-hydroxy-2-methylbutanoyl-CoA:NAD+ oxidoreductase (EC 1.1.1.35), encoded by (peg.1251) or (peg.1669) or (peg.2656) or (peg.2957).
- Acetyl-CoA + Propionyl-CoA ⇌ CoA + 2-Methylacetoacetyl-CoA in the cytosol. Propanoyl-CoA:acetyl-CoA C-acyltransferase (EC 2.3.1.16), encoded by (peg.1255) or (peg.1610) or (peg.2142) or (peg.2659).
- NAD + Dihydrolipoamide ⇌ NADH + H+ + Lipoamide in the cytosol. Dihydrolipoamide:NAD+ oxidoreductase (EC 1.8.1.4), encoded by (peg.2550) or (peg.2705).
- O2 + 2 2-Methylbutyryl-CoA → 2 H2O + 2 Tiglyl-CoA in the cytosol. (S)-2-methylbutanoyl-CoA:oxygen 2,3-oxidoreductase (EC 1.3.99.2), encoded by (peg.1438) or (peg.1501) or (peg.1726).

Genes: peg.1808, peg.214, peg.215, peg.217, peg.1669, peg.2656, peg.2689, peg.299, peg.367, peg.1251, peg.2957, peg.1255, peg.1610, peg.2142, peg.2659, peg.2550, peg.2705, peg.1438, peg.1501, peg.1726

Subsystem: Isoleucine degradation